m9-EX_glc_e:2.48-EX_glcn_e:2.48-EX_fru_e:0.44Context_Model (extrevaro/e-merlin): Alginate biosynthesis
Organism: Pseudomonas putida KT2440
32 reactions and 12 genes.
The model file names no subsystems; reactions are grouped by the subsystem or pathway that their identifiers have in BiGG, VMH, KEGG or MetaCyc, so a group may be only a fragment of its pathway.

1. GDP mannose 6 dehydrogenase (GDPMANNDH)
   GDP-D-mannose + H2O + 2 NAD+ → GDP D mannuronate + 3 H+ + 2 NADH  (cytosol)
   Genes: PP_1288

2. Prealginate biosynthesis from KT2440 (PALGSKT)
   5 GDP D mannuronate [cytosol] + H2O [cytosol] → 5 GDP C10H12N5O11P2 [cytosol] + 5 H+ [periplasm] + Prealginate KT2440 beta 1 4 linked copolymers of beta D mannuronic acid 5 units [periplasm]
   Genes: PP_1282 and PP_1285 and PP_1286 and PP_1287

3. Alginate lyase (ALGL)
   4 H2O + Prealginate KT2440 beta 1 4 linked copolymers of beta D mannuronic acid 5 units → 5 D Mannuronate  (periplasm)
   Genes: PP_1281

4. Alginate secretion  AlgE dependent (ALGSex11)
   D Mannuronate [periplasm] → D Mannuronate [extracellular space]
   Genes: PP_1284

5. Alginate lyase (ALGL2)
   H2O + Prealginate KT2440 beta 1 4 linked copolymers of beta D mannuronic acid 5 units → Dimmer of D mannuronate + Trimmer of D mannuronate  (periplasm)
   Genes: PP_1281

6. Alginate secretion  AlgE dependent (ALGSex12)
   Dimmer of D mannuronate [periplasm] → Dimmer of D mannuronate [extracellular space]
   Genes: PP_1284

7. Alginate secretion  AlgE dependent (ALGSex13)
   Trimmer of D mannuronate [periplasm] → Trimmer of D mannuronate [extracellular space]
   Genes: PP_1284

8. O Acetylation of Alginate  2 units   acetyl coa dependent (ALGAC1)
   Acetyl-CoA [cytosol] + Prealginate KT2440 beta 1 4 linked copolymers of beta D mannuronic acid 5 units [periplasm] → CoA [cytosol] + Polymer 5 units of D mannuronate 1units acetylated [periplasm]
   Genes: PP_1278 and PP_1279 and PP_1280

9. Alginate C5 mannuronate epimerase (ALGE9)
   Polymer 5 units of D mannuronate 1units acetylated ⇌ Alginate 1 units of acetylated D mannuronate and 4 units ofL guluronate  (periplasm)
   Genes: PP_1283

10. Alginate secretion  AlgE dependent (ALGSex10)
   Alginate 1 units of acetylated D mannuronate and 4 units ofL guluronate [periplasm] → Alginate 1 units of acetylated D mannuronate and 4 units ofL guluronate [extracellular space]
   Genes: PP_1284

11. O Acetylation of Alginate  2 units   acetyl coa dependent (ALGAC2)
   2 Acetyl-CoA [cytosol] + Prealginate KT2440 beta 1 4 linked copolymers of beta D mannuronic acid 5 units [periplasm] → 2 CoA [cytosol] + Polymer 5 units of D mannuronate 2 units acetylated [periplasm]
   Genes: PP_1279 and PP_1280

12. Alginate C5 mannuronate epimerase (ALGE8)
   Polymer 5 units of D mannuronate 2 units acetylated ⇌ Alginate 2 units of acetylated D mannuronate and 3 units ofL guluronate  (periplasm)
   Genes: PP_1283

13. Alginate secretion  AlgE dependent (ALGSex9)
   Alginate 2 units of acetylated D mannuronate and 3 units ofL guluronate [periplasm] → Alginate 2 units of acetylated D mannuronate and 3 units ofL guluronate [extracellular space]
   Genes: PP_1284

14. O Acetylation of Alginate  3 units   acetyl coa dependent (ALGAC3)
   3 Acetyl-CoA [cytosol] + Prealginate KT2440 beta 1 4 linked copolymers of beta D mannuronic acid 5 units [periplasm] → 3 CoA [cytosol] + Polymer 5 units of D mannuronate 3 units acetylated [periplasm]
   Genes: PP_1278 and PP_1279 and PP_1280

15. Alginate C5 mannuronate epimerase (ALGE7)
   Polymer 5 units of D mannuronate 3 units acetylated ⇌ Alginate 3 units of acetylated D mannuronate and 2 units ofL guluronate  (periplasm)
   Genes: PP_1283

16. Alginate secretion  AlgE dependent (ALGSex8)
   Alginate 3 units of acetylated D mannuronate and 2 units ofL guluronate [periplasm] → Alginate 3 units of acetylated D mannuronate and 2 units ofL guluronate [extracellular space]
   Genes: PP_1284

17. O Acetylation of Alginate  4 units   acetyl coa dependent (ALGAC4)
   4 Acetyl-CoA [cytosol] + Prealginate KT2440 beta 1 4 linked copolymers of beta D mannuronic acid 5 units [periplasm] → 4 CoA [cytosol] + Polymer 5 units of D mannuronate 4 units acetylated [periplasm]
   Genes: PP_1278 and PP_1279 and PP_1280

18. Alginate C5 mannuronate epimerase (ALGE6)
   Polymer 5 units of D mannuronate 4 units acetylated ⇌ Alginate 4 units of acetylated D mannuronate and one unit ofL guluronate  (periplasm)
   Genes: PP_1283

19. Alginate secretion  AlgE dependent (ALGSex7)
   Alginate 4 units of acetylated D mannuronate and one unit ofL guluronate [periplasm] → Alginate 4 units of acetylated D mannuronate and one unit ofL guluronate [extracellular space]
   Genes: PP_1284

20. O Acetylation of Alginate  5 units   acetyl coa dependent (ALGAC5)
   5 Acetyl-CoA [cytosol] + Prealginate KT2440 beta 1 4 linked copolymers of beta D mannuronic acid 5 units [periplasm] → Alginate 5 units of D mannuronate completelly acetylated [periplasm] + 5 CoA [cytosol]
   Genes: PP_1278 and PP_1279 and PP_1280

21. Alginate secretion  AlgE dependent (ALGSex6)
   Alginate 5 units of D mannuronate completelly acetylated [periplasm] → Alginate 5 units of D mannuronate completelly acetylated [extracellular space]
   Genes: PP_1284

22. Alginate C5 mannuronate epimerase (ALGE1)
   Prealginate KT2440 beta 1 4 linked copolymers of beta D mannuronic acid 5 units ⇌ Beta 1 4 glycosidic 4 beta D mannuronic 1L guluronic acid  (periplasm)
   Genes: PP_1283

23. Alginate secretion  AlgE dependent (ALGSex1)
   Beta 1 4 glycosidic 4 beta D mannuronic 1L guluronic acid [periplasm] → Beta 1 4 glycosidic 4 beta D mannuronic 1L guluronic acid [extracellular space]
   Genes: PP_1284

24. Alginate C5 mannuronate epimerase (ALGE2)
   Prealginate KT2440 beta 1 4 linked copolymers of beta D mannuronic acid 5 units ⇌ Beta 1 4 glycosidic 3 beta D mannuronic 2L guluronic acid  (periplasm)
   Genes: PP_1283

25. Alginate secretion  AlgE dependent (ALGSex2)
   Beta 1 4 glycosidic 3 beta D mannuronic 2L guluronic acid [periplasm] → Beta 1 4 glycosidic 3 beta D mannuronic 2L guluronic acid [extracellular space]
   Genes: PP_1284

26. Alginate C5 mannuronate epimerase (ALGE3)
   Prealginate KT2440 beta 1 4 linked copolymers of beta D mannuronic acid 5 units ⇌ Beta 1 4 glycosidic 2 beta D mannuronic 3L guluronic acid  (periplasm)
   Genes: PP_1283

27. Alginate secretion  AlgE dependent (ALGSex3)
   Beta 1 4 glycosidic 2 beta D mannuronic 3L guluronic acid [periplasm] → Beta 1 4 glycosidic 2 beta D mannuronic 3L guluronic acid [extracellular space]
   Genes: PP_1284

28. Alginate C5 mannuronate epimerase (ALGE4)
   Prealginate KT2440 beta 1 4 linked copolymers of beta D mannuronic acid 5 units ⇌ Beta 1 4 glycosidic 1 beta D mannuronic 4L guluronic acid  (periplasm)
   Genes: PP_1283

29. Alginate secretion  AlgE dependent (ALGSex4)
   Beta 1 4 glycosidic 1 beta D mannuronic 4L guluronic acid [periplasm] → Beta 1 4 glycosidic 1 beta D mannuronic 4L guluronic acid [extracellular space]
   Genes: PP_1284

30. Alginate C5 mannuronate epimerase (ALGE5)
   Prealginate KT2440 beta 1 4 linked copolymers of beta D mannuronic acid 5 units ⇌ Prealginate KT2440 beta 1 4 linked copolymers of bL guluronic acid 5 units  (periplasm)
   Genes: PP_1283

31. Alginate secretion  AlgE dependent (ALGSex5)
   Prealginate KT2440 beta 1 4 linked copolymers of bL guluronic acid 5 units [periplasm] → Prealginate KT2440 beta 1 4 linked copolymers of bL guluronic acid 5 units [extracellular space]
   Genes: PP_1284

32. GDP 4 dehydro 6 deoxy D mannose reductase (RMD)
   GDP-4-dehydro-6-deoxy-D-mannose + H+ + NADPH → GDP D rhamnose + NADP+  (cytosol)
   Genes: PP_1800